213.62 (emmamglass/PATHGENN): Streptomycin biosynthesis
Organism: Helicobacter cinaedi
3 reactions and 3 genes.
The model file names no subsystems; reactions are grouped by the subsystem or pathway that their identifiers have in BiGG, VMH, KEGG or MetaCyc, so a group may be only a fragment of its pathway.
The model names genes by KEGG entries, such as hcb:HCBAA847_2258. These are probably homologs, not this organism's own genes.

1. Myo-Inositol-1(Or 4)-Monophosphatase, EC 3.1.3.25
   Inositol 3-phosphate + H2O -> Phosphate + L-Inositol  (cytosol)
   Genes: hcb:HCBAA847_2258

2. myo-Inositol:NAD+ 2-oxidoreductase, EC 1.1.1.18
   L-Inositol + NAD <-> 2-Inosose + NADH + H+  (cytosol)
   Genes: brz:CFK38_02575

3. Dtdp-Glucose 4,6-Dehydratase, EC 4.2.1.46
   dTDPglucose -> dTDP-4-oxo-6-deoxy-D-glucose + H2O  (cytosol)
   Genes: tcx:Tcr_1462

Genes: brz:CFK38_02575, hcb:HCBAA847_2258, tcx:Tcr_1462